EMBL GEMs Bacillus amyloliquefaciens DSM 7: Fatty Acid Degradation
Organism: Bacillus amyloliquefaciens DSM 7
3 reactions and 6 genes.
The model file names no subsystems; reactions are grouped by the subsystem or pathway that their identifiers have in BiGG, VMH, KEGG or MetaCyc, so a group may be only a fragment of its pathway.

reaction | equation | compartment | EC | gene rule | PMID
Acyl-CoA dehydrogenase (butanoyl-CoA) | Crotonoyl-CoA + H+ + NADH => Butanoyl-CoA + NAD+ | cytosol | 1.3.99.2 | WP_013351083.1 or WP_013352472.1 or WP_013352811.1 or WP_013353538.1 | -
Acyl-CoA dehydrogenase (hexanoyl-CoA) | H+ + Trans-Hex-2-enoyl-CoA + NADH => Hexanoyl-CoA (n-C6:0CoA) + NAD+ | cytosol | 1.3.1.44 | WP_013352811.1 | -
Fatty acid  CoA ligase  tetradecanoate | ATP + CoA + Tetradecanoate (n-C14:0) => AMP + Diphosphate + Tetradecanoyl-CoA (n-C14:0CoA) | cytosol | - | WP_013351730.1 or WP_013353109.1 | -

Genes: WP_013351083.1, WP_013352472.1, WP_013352811.1, WP_013353538.1, WP_013351730.1, WP_013353109.1